I48 (AGStecher/OMM12-Resource): L-asparagine biosynthesis III (tRNA-dependent)
Organism: Bacteroides caecimuris
4 reactions and 2 genes.

1. L-Glutamine amidohydrolase, EC 3.5.1.38, 3.5.1.2
   H2O + L-Glutamine → L-Glutamate + NH3  (cytosol)
   Genes: QQR17071_1
   KEGG R00256; MetaNetX MNXR100030

2. D-Glutamine amidohydrolase, EC 3.5.1.38, 3.5.1.2
   H2O + D-Glutamine → NH3 + D-Glutamate  (cytosol)
   Genes: QQR17071_1
   KEGG R01579; MetaNetX MNXR107063

3. L-Aspartate:tRNAAsn ligase (AMP-forming), EC 6.1.1.23
   ATP + L-Aspartate + tRNA(Asn) → H+ + AMP + PPi + Asp-tRNA(Asn)  (cytosol)
   Genes: QQR17507_1
   KEGG R03647; MetaNetX MNXR96102

4. L-Aspartate:tRNA(Asp) ligase (AMP-forming), EC 6.1.1.23
   ATP + L-Aspartate + tRNA(Asp) ⇌ H+ + AMP + PPi + L-Aspartyl-tRNA(Asp)  (cytosol)
   Genes: QQR17507_1
   KEGG R05577; MetaNetX MNXR96101

Genes: QQR17071_1, QQR17507_1